Pathway: Microbial metabolism in diverse environments - Nitrosopumilus cobalaminigenes
KEGG pathway ncl01120
Organism: Nitrosopumilus cobalaminigenes (Prokaryotes > Archaea > Nitrososphaerota > Nitrosopumilus)
Derived from the reference map by orthology, which does not show that the pathway is active here.
Class: Pathway map

[F420 biosynthesis, archaea (module M00378, complete in this genome)]
(1) 5-Amino-6-(1-D-ribitylamino)uracil <=> 5-Amino-5-(4-hydroxybenzyl)-6-(D-ribitylimino)-5,6-dihydrouracil. 5-Amino-6-(1-D-ribitylamino)uracil + L-Tyrosine + S-Adenosyl-L-methionine <=> 5-Amino-5-(4-hydroxybenzyl)-6-(D-ribitylimino)-5,6-dihydrouracil + Iminoglycine + L-Methionine + 5'-Deoxyadenosine (R12161, EC 2.5.1.147). Catalysed by 5-amino-6-(D-ribitylamino)uracil---L-tyrosine 4-hydroxyphenyl transferase: cofH (C5F47_06150).
(2) 5-Amino-5-(4-hydroxybenzyl)-6-(D-ribitylimino)-5,6-dihydrouracil <=> 7,8-Didemethyl-8-hydroxy-5-deazariboflavin. 5-Amino-5-(4-hydroxybenzyl)-6-(D-ribitylimino)-5,6-dihydrouracil + S-Adenosyl-L-methionine <=> 7,8-Didemethyl-8-hydroxy-5-deazariboflavin + Ammonia + L-Methionine + 5'-Deoxyadenosine (R12162, EC 4.3.1.32). Catalysed by 7,8-didemethyl-8-hydroxy-5-deazariboflavin synthase: C5F47_06145.
(3) New starting compound: (2S)-2-Phospholactate <=> (2S)-Lactyl-2-diphospho-5'-guanosine. (2S)-2-Phospholactate + GTP <=> (2S)-Lactyl-2-diphospho-5'-guanosine + Diphosphate (R09397, EC 2.7.7.68). Catalysed by 2-phospho-L-lactate/phosphoenolpyruvate guanylyltransferase: cofC (C5F47_05950).
(4) (2S)-Lactyl-2-diphospho-5'-guanosine + 7,8-Didemethyl-8-hydroxy-5-deazariboflavin <=> Coenzyme F420-0. 7,8-Didemethyl-8-hydroxy-5-deazariboflavin + (2S)-Lactyl-2-diphospho-5'-guanosine <=> Coenzyme F420-0 + GMP (R09398, EC 2.7.8.28). Catalysed by LPPG:FO 2-phospho-L-lactate transferase: C5F47_05945.
(5) Coenzyme F420-0 <=> Coenzyme F420-1. Coenzyme F420-0 + GTP + L-Glutamate <=> Coenzyme F420-1 + GDP + Orthophosphate (R09399, EC 6.3.2.31). Catalysed by coenzyme F420-0:L-glutamate ligase / coenzyme F420-1:gamma-L-glutamate ligase: cofE (C5F47_05770).
(6) Coenzyme F420-1 <=> Coenzyme F420. Coenzyme F420-1 + GTP + L-Glutamate <=> Coenzyme F420 + GDP + Orthophosphate (R09400, EC 6.3.2.34). Catalysed by coenzyme F420-0:L-glutamate ligase / coenzyme F420-1:gamma-L-glutamate ligase: cofE.

[Assimilatory sulfate reduction, sulfate => H2S (module M00176, complete in this genome)]
(1) Sulfate <=> Adenylyl sulfate. ATP + Sulfate <=> Diphosphate + Adenylyl sulfate (R00529, EC 2.7.7.4). Catalysed by sulfate adenylyltransferase: sat (C5F47_00250).
(2) Adenylyl sulfate <=> 3'-Phosphoadenylyl sulfate. ATP + Adenylyl sulfate <=> ADP + 3'-Phosphoadenylyl sulfate (R00509, EC 2.7.1.25). Catalysed by adenylylsulfate kinase: cysC (C5F47_00120).
(3) 3'-Phosphoadenylyl sulfate <=> Sulfite. Thioredoxin + 3'-Phosphoadenylyl sulfate <=> Thioredoxin disulfide + Sulfite + Adenosine 3',5'-bisphosphate (R02021, EC 1.8.4.8). Catalysed by phosphoadenosine phosphosulfate reductase: C5F47_00245.
(4) Sulfite <=> Hydrogen sulfide. Hydrogen sulfide + 6 Oxidized ferredoxin + 3 H2O <=> Sulfite + 6 Reduced ferredoxin + 6 H+ (R00859, EC 1.8.7.1). Catalysed by sulfite reductase (ferredoxin): C5F47_05690.

[Reductive pentose phosphate cycle (Calvin cycle) (module M00165, partly present)]
(1) CO2 + D-Ribulose 1,5-bisphosphate <=> 3-Phospho-D-glycerate. Reaction R00024. No gene is listed for this step.
(2) 3-Phospho-D-glycerate <=> 3-Phospho-D-glyceroyl phosphate. ATP + 3-Phospho-D-glycerate <=> ADP + 3-Phospho-D-glyceroyl phosphate (R01512, EC 2.7.2.3). Catalysed by phosphoglycerate kinase: pgk (C5F47_02545).
(3) 3-Phospho-D-glyceroyl phosphate <=> D-Glyceraldehyde 3-phosphate. D-Glyceraldehyde 3-phosphate + Orthophosphate + NAD+ <=> 3-Phospho-D-glyceroyl phosphate + NADH + H+ (R01061, EC 1.2.1.59). Catalysed by glyceraldehyde-3-phosphate dehydrogenase (NAD(P)+) (phosphorylating): C5F47_04710. Alternatively: D-Glyceraldehyde 3-phosphate + Orthophosphate + NADP+ <=> 3-Phospho-D-glyceroyl phosphate + NADPH + H+ (R01063, EC 1.2.1.59). Catalysed by glyceraldehyde-3-phosphate dehydrogenase (NAD(P)+) (phosphorylating): C5F47_04710.
(4) D-Glyceraldehyde 3-phosphate <=> Glycerone phosphate (R01015, EC 5.3.1.1). Catalysed by triosephosphate isomerase (TIM): tpiA (C5F47_03830).
(5) D-Glyceraldehyde 3-phosphate + Glycerone phosphate <=> D-Fructose 1,6-bisphosphate. D-Fructose 1,6-bisphosphate <=> Glycerone phosphate + D-Glyceraldehyde 3-phosphate (R01068, EC 4.1.2.13). Catalysed by fructose 1,6-bisphosphate aldolase/phosphatase: C5F47_03290; fructose-bisphosphate aldolase / 2-amino-3,7-dideoxy-D-threo-hept-6-ulosonate synthase: C5F47_02845.
(6) D-Fructose 1,6-bisphosphate <=> D-Fructose 6-phosphate. D-Fructose 1,6-bisphosphate + H2O <=> D-Fructose 6-phosphate + Orthophosphate (R00762, EC 3.1.3.11). Catalysed by fructose 1,6-bisphosphate aldolase/phosphatase: C5F47_03290.
(7) D-Fructose 6-phosphate + D-Glyceraldehyde 3-phosphate <=> D-Erythrose 4-phosphate + D-Xylulose 5-phosphate (R01067, EC 2.2.1.1). Catalysed by transketolase: C5F47_01605, C5F47_01610.
(8) D-Erythrose 4-phosphate + Glycerone phosphate <=> Sedoheptulose 1,7-bisphosphate. Reaction R01829. No gene is listed for this step.
(9) From the product of step 7: D-Erythrose 4-phosphate + D-Fructose 6-phosphate <=> Sedoheptulose 7-phosphate + D-Glyceraldehyde 3-phosphate. Sedoheptulose 7-phosphate + D-Glyceraldehyde 3-phosphate <=> D-Erythrose 4-phosphate + D-Fructose 6-phosphate (R08575, EC 2.2.1.2). Catalysed by transaldolase: fsa (C5F47_01615).
(10) From the product of step 8: Sedoheptulose 1,7-bisphosphate <=> Sedoheptulose 7-phosphate. Reaction R01845. No gene is listed for this step.
(11) Sedoheptulose 7-phosphate + D-Glyceraldehyde 3-phosphate <=> D-Ribose 5-phosphate + D-Xylulose 5-phosphate (R01641, EC 2.2.1.1). Catalysed by transketolase: C5F47_01605, C5F47_01610.
(12) D-Ribose 5-phosphate <=> D-Ribulose 5-phosphate (R01056, EC 5.3.1.6). Catalysed by ribose 5-phosphate isomerase A: C5F47_01075.
(13) From the product of step 11: D-Xylulose 5-phosphate <=> D-Ribulose 5-phosphate. Reaction R01529. No gene is listed for this step.
(14) D-Ribulose 5-phosphate <=> D-Ribulose 1,5-bisphosphate. Reaction R01523. No gene is listed for this step.

[Pentose phosphate pathway (Pentose phosphate cycle) (module M00004, partly present)]
(1) beta-D-Glucose 6-phosphate <=> D-Glucono-1,5-lactone 6-phosphate. Reaction R02736 or R10907. No gene is listed for this step.
(2) D-Glucono-1,5-lactone 6-phosphate <=> 6-Phospho-D-gluconate. Reaction R02035. No gene is listed for this step.
(3) 6-Phospho-D-gluconate <=> D-Ribulose 5-phosphate. Reaction R01528 or R10221. No gene is listed for this step.
(4) D-Ribulose 5-phosphate <=> D-Xylulose 5-phosphate. Reaction R01529. No gene is listed for this step.
(5) From the product of step 3: D-Ribulose 5-phosphate <=> D-Ribose 5-phosphate. Reaction R01056 (C5F47_01075), as in step 12 of module M00165.
(6) D-Ribose 5-phosphate + D-Xylulose 5-phosphate <=> Sedoheptulose 7-phosphate + D-Glyceraldehyde 3-phosphate. Reaction R01641 (C5F47_01605, C5F47_01610), as in step 11 of module M00165.
(7) Sedoheptulose 7-phosphate + D-Glyceraldehyde 3-phosphate <=> D-Erythrose 4-phosphate + D-Fructose 6-phosphate. Reaction R08575 (fsa), as in step 9 of module M00165.
(8) D-Erythrose 4-phosphate + D-Xylulose 5-phosphate <=> D-Fructose 6-phosphate + D-Glyceraldehyde 3-phosphate. Reaction R01067 (C5F47_01605, C5F47_01610), as in step 7 of module M00165.
(9) D-Fructose 6-phosphate <=> alpha-D-Glucose 6-phosphate. alpha-D-Glucose 6-phosphate <=> D-Fructose 6-phosphate (R13199, EC 5.3.1.9). Catalysed by glucose/mannose-6-phosphate isomerase: C5F47_00815.
(10) alpha-D-Glucose 6-phosphate <=> beta-D-Glucose 6-phosphate (R02739, EC 5.3.1.9). Catalysed by glucose/mannose-6-phosphate isomerase: C5F47_00815.

[Further reactions]
* Acetyl-CoA <=> Malonyl-CoA. ATP + Acetyl-CoA + HCO3- <=> ADP + Orthophosphate + Malonyl-CoA (R00742, EC 6.4.1.2). Catalysed by acetyl-CoA/propionyl-CoA carboxylase: C5F47_01460; acetyl-CoA/propionyl-CoA carboxylase: C5F47_01455; biotin carboxyl carrier protein: C5F47_01465.
* 3-Oxopropanoate <=> 3-Hydroxypropanoate. 3-Hydroxypropanoate + NADP+ <=> 3-Oxopropanoate + NADPH + H+ (R09289, EC 1.1.1.-). Catalysed by malonic semialdehyde reductase: C5F47_06385.
* 3-Hydroxypropionyl-CoA <=> Propenoyl-CoA. 3-Hydroxypropionyl-CoA <=> Propenoyl-CoA + H2O (R03045, EC 4.2.1.116). Catalysed by 3-hydroxypropionyl-coenzyme A dehydratase: C5F47_07030.
* Propanoyl-CoA <=> (S)-Methylmalonyl-CoA. ATP + Propanoyl-CoA + HCO3- <=> ADP + Orthophosphate + (S)-Methylmalonyl-CoA (R01859, EC 6.4.1.3). Catalysed by acetyl-CoA/propionyl-CoA carboxylase: C5F47_01460; acetyl-CoA/propionyl-CoA carboxylase: C5F47_01455; biotin carboxyl carrier protein: C5F47_01465.
* (S)-Methylmalonyl-CoA <=> (R)-Methylmalonyl-CoA. (R)-Methylmalonyl-CoA <=> (S)-Methylmalonyl-CoA (R02765, EC 5.1.99.1). Catalysed by methylmalonyl-CoA/ethylmalonyl-CoA epimerase: mce (C5F47_03800).
* (R)-Methylmalonyl-CoA <=> Succinyl-CoA (R00833, EC 5.4.99.2). Catalysed by methylmalonyl-CoA mutase, N-terminal domain: C5F47_03790; methylmalonyl-CoA mutase, C-terminal domain: C5F47_03750.
* Succinate <=> Fumarate. Quinone + Succinate <=> Hydroquinone + Fumarate (R02164, EC 1.3.5.1). Catalysed by succinate dehydrogenase flavoprotein subunit: C5F47_01375; succinate dehydrogenase iron-sulfur subunit: C5F47_01390; succinate dehydrogenase cytochrome b subunit: C5F47_01380; succinate dehydrogenase membrane anchor subunit: C5F47_01385.
* 4-Hydroxybutyryl-CoA <=> Crotonoyl-CoA. 4-Hydroxybutyryl-CoA <=> Crotonoyl-CoA + H2O (R10782, EC 4.2.1.120). Catalysed by 4-hydroxybutyryl-CoA dehydratase / vinylacetyl-CoA-Delta-isomerase: C5F47_01015.
* Crotonoyl-CoA <=> (S)-3-Hydroxybutanoyl-CoA. (S)-3-Hydroxybutanoyl-CoA <=> Crotonoyl-CoA + H2O (R03026, EC 4.2.1.17). Catalysed by enoyl-CoA hydratase / 3-hydroxyacyl-CoA dehydrogenase: C5F47_03335.
* (S)-3-Hydroxybutanoyl-CoA <=> Acetoacetyl-CoA. (S)-3-Hydroxybutanoyl-CoA + NAD+ <=> Acetoacetyl-CoA + NADH + H+ (R01975, EC 1.1.1.35). Catalysed by enoyl-CoA hydratase / 3-hydroxyacyl-CoA dehydrogenase: C5F47_03335.
* Acetoacetyl-CoA <=> Acetyl-CoA. 2 Acetyl-CoA <=> CoA + Acetoacetyl-CoA (R00238, EC 2.3.1.9). Catalysed by acetyl-CoA C-acetyltransferase: C5F47_04660, C5F47_08550.
* 2-Hydroxymuconate <=> gamma-Oxalocrotonate (R03966, EC 5.3.2.6). Catalysed by 4-oxalocrotonate tautomerase: C5F47_08565.
* 2-Hydroxy-5-methyl-cis,cis-muconate <=> 2-Oxo-5-methyl-cis-muconate (R05389, EC 5.3.2.6). Catalysed by 4-oxalocrotonate tautomerase: C5F47_08565.
* Acetyl-CoA <=> Pyruvate. 2 Reduced ferredoxin + Acetyl-CoA + CO2 + 2 H+ <=> 2 Oxidized ferredoxin + Pyruvate + CoA (R01196, EC 1.2.7.11). Catalysed by 2-oxoglutarate/2-oxoacid ferredoxin oxidoreductase subunit alpha: C5F47_02125; 2-oxoglutarate/2-oxoacid ferredoxin oxidoreductase subunit beta: C5F47_02130.
* Pyruvate <=> Phosphoenolpyruvate. ATP + Pyruvate + Orthophosphate <=> AMP + Phosphoenolpyruvate + Diphosphate (R00206, EC 2.7.9.1). Catalysed by pyruvate, orthophosphate dikinase: C5F47_03825.
* Oxaloacetate <=> (S)-Malate. (S)-Malate + NAD+ <=> Oxaloacetate + NADH + H+ (R00342, EC 1.1.1.37). Catalysed by malate dehydrogenase: C5F47_01795, C5F47_05705.
* Succinate <=> Succinyl-CoA. ATP + Succinate + CoA <=> ADP + Orthophosphate + Succinyl-CoA (R00405, EC 6.2.1.5). Catalysed by succinyl-CoA synthetase alpha subunit: C5F47_06455; succinyl-CoA synthetase beta subunit: C5F47_06450.
* Succinyl-CoA <=> 2-Oxoglutarate. 2 Reduced ferredoxin + Succinyl-CoA + CO2 + 2 H+ <=> 2 Oxidized ferredoxin + 2-Oxoglutarate + CoA (R01197, EC 1.2.7.11, 1.2.7.3). Catalysed by 2-oxoglutarate/2-oxoacid ferredoxin oxidoreductase subunit alpha: C5F47_02125; 2-oxoglutarate/2-oxoacid ferredoxin oxidoreductase subunit beta: C5F47_02130.
* Isocitrate <=> cis-Aconitate. Isocitrate <=> cis-Aconitate + H2O (R01900, EC 4.2.1.3). Catalysed by aconitate hydratase: C5F47_07745.
* cis-Aconitate <=> Citrate. Citrate <=> cis-Aconitate + H2O (R01325, EC 4.2.1.3). Catalysed by aconitate hydratase: C5F47_07745.
* (2S)-Ethylmalonyl-CoA <=> (2R)-Ethylmalonyl-CoA (R09979, EC 5.1.99.1). Catalysed by methylmalonyl-CoA/ethylmalonyl-CoA epimerase: mce.
* Oxaloacetate + Acetyl-CoA <=> Citrate. Citrate + CoA <=> Acetyl-CoA + H2O + Oxaloacetate (R00351, EC 2.3.3.1). Catalysed by citrate synthase: C5F47_06325.
* (S)-2-Hydroxyglutarate <=> 2-Oxoglutarate. (S)-2-Hydroxyglutarate + Quinone <=> 2-Oxoglutarate + Hydroquinone (R12217, EC 1.1.5.13). Catalysed by (S)-2-hydroxyglutarate dehydrogenase: C5F47_02105.
* Glycine <=> L-Serine. 5,10-Methylenetetrahydrofolate + Glycine + H2O <=> Tetrahydrofolate + L-Serine (R00945, EC 2.1.2.1). Catalysed by glycine hydroxymethyltransferase: C5F47_09285.
* Hydroxypyruvate <=> D-Glycerate. D-Glycerate + NAD+ <=> Hydroxypyruvate + NADH + H+ (R01388, EC 1.1.1.26). Catalysed by glyoxylate reductase: C5F47_02120.
* D-Glycerate <=> 2-Phospho-D-glycerate. D-Glycerate + ATP <=> 2-Phospho-D-glycerate + ADP (R08572, EC 2.7.1.165). Catalysed by glycerate 2-kinase: C5F47_06390.
* 2-Phospho-D-glycerate <=> Phosphoenolpyruvate. 2-Phospho-D-glycerate <=> Phosphoenolpyruvate + H2O (R00658, EC 4.2.1.11). Catalysed by enolase 1/2/3: C5F47_01695.
* 2-Hydroxy-6-ketononatrienedioate <=> 2-Hydroxy-2,4-pentadienoate. 2-Hydroxy-6-ketononatrienedioate + H2O <=> 2-Hydroxy-2,4-pentadienoate + Fumarate (R06789, EC 3.7.1.14). Catalysed by 2-hydroxy-6-oxonona-2,4-dienedioate hydrolase: C5F47_03530.
* 5,10-Methylenetetrahydromethanopterin <=> 5-Methyl-5,6,7,8-tetrahydromethanopterin. 5,10-Methylenetetrahydromethanopterin + Reduced coenzyme F420 <=> 5-Methyl-5,6,7,8-tetrahydromethanopterin + Coenzyme F420 (R04464, EC 1.5.98.2). Catalysed by 5,10-methylenetetrahydromethanopterin reductase: C5F47_04655.
* 5-Methyl-5,6,7,8-tetrahydromethanopterin + Coenzyme M => 2-(Methylthio)ethanesulfonate. 5-Methyl-5,6,7,8-tetrahydromethanopterin + Coenzyme M + 2 Sodium cation(side 1) <=> 5,6,7,8-Tetrahydromethanopterin + 2-(Methylthio)ethanesulfonate + 2 Sodium cation(side 2) (R04347, EC 7.2.1.4). Catalysed by tetrahydromethanopterin S-methyltransferase subunit A: C5F47_09020.
* Acetate <=> Acetyl-CoA. ATP + Acetate + CoA <=> AMP + Diphosphate + Acetyl-CoA (R00235, EC 6.2.1.1). Catalysed by acetyl-CoA synthetase: C5F47_04430, acs (C5F47_05560).
* 10-Formyltetrahydrofolate <=> 5,10-Methenyltetrahydrofolate. 5,10-Methenyltetrahydrofolate + H2O <=> 10-Formyltetrahydrofolate + H+ (R01655, EC 3.5.4.9). Catalysed by methylenetetrahydrofolate dehydrogenase (NADP+) / methenyltetrahydrofolate cyclohydrolase: C5F47_06420.
* 5,10-Methenyltetrahydrofolate <=> 5,10-Methylenetetrahydrofolate. 5,10-Methylenetetrahydrofolate + NADP+ <=> 5,10-Methenyltetrahydrofolate + NADPH (R01220, EC 1.5.1.5). Catalysed by methylenetetrahydrofolate dehydrogenase (NADP+) / methenyltetrahydrofolate cyclohydrolase: C5F47_06420.
* (2R)-3-Sulfolactate <=> 3-Sulfopyruvate. (2R)-3-Sulfolactate + NAD+ <=> 3-Sulfopyruvate + NADH + H+ (R07136, EC 1.1.1.37). Catalysed by malate dehydrogenase: C5F47_01795, C5F47_05705.
* L-Aspartate <=> 4-Phospho-L-aspartate. ATP + L-Aspartate <=> ADP + 4-Phospho-L-aspartate (R00480, EC 2.7.2.4). Catalysed by aspartate kinase: C5F47_00945, C5F47_09060.
* 4-Phospho-L-aspartate <=> L-Aspartate 4-semialdehyde. L-Aspartate 4-semialdehyde + Orthophosphate + NADP+ <=> 4-Phospho-L-aspartate + NADPH + H+ (R02291, EC 1.2.1.11). Catalysed by aspartate-semialdehyde dehydrogenase: asd (C5F47_08315).
* Oxaloacetate <=> Phosphoenolpyruvate. ATP + Oxaloacetate <=> ADP + Phosphoenolpyruvate + CO2 (R00341, EC 4.1.1.49). Catalysed by phosphoenolpyruvate carboxykinase (ATP): pckA (C5F47_02005).
* Ammonia <=> Hydroxylamine. Ammonia + Oxygen + Ubiquinol <=> Hydroxylamine + H2O + Ubiquinone (R00148, EC 1.14.99.39). Catalysed by methane/ammonia monooxygenase subunit B: C5F47_07885; methane/ammonia monooxygenase subunit C: C5F47_07880.
* Nitrite <=> Nitric oxide. Nitric oxide + H2O + Ferricytochrome c <=> Nitrite + Ferrocytochrome c + H+ (R00783, EC 1.7.2.1). Catalysed by nitrite reductase (NO-forming): C5F47_02270, C5F47_06855.
* Nitrite <=> Nitric oxide. Nitric oxide + H2O + Oxidized azurin <=> Nitrite + Reduced azurin + H+ (R00785, EC 1.7.2.1). Catalysed by nitrite reductase (NO-forming): C5F47_02270, C5F47_06855.
* Methane <=> Methanol. Methane + Hydroquinone + Oxygen <=> Methanol + Quinone + H2O (R09518, EC 1.14.18.3). Catalysed by methane monooxygenase subunit A: C5F47_07870; methane/ammonia monooxygenase subunit B: C5F47_07885; methane/ammonia monooxygenase subunit C: C5F47_07880.
* Glycolate <=> Glyoxylate. Glycolate + Oxygen <=> Glyoxylate + Hydrogen peroxide (R00475, EC 1.1.3.15). Catalysed by glycolate dehydrogenase FAD-linked subunit: C5F47_05395.
* Glycolate <=> Glyoxylate. Glycolate + Acceptor <=> Glyoxylate + Reduced acceptor (R00476, EC 1.1.99.14). Catalysed by glycolate dehydrogenase FAD-linked subunit: C5F47_05395.
* Glycolate <=> Glyoxylate. Glycolate + NAD+ <=> Glyoxylate + NADH + H+ (R00717, EC 1.1.1.26). Catalysed by glyoxylate reductase: C5F47_02120.
* 3-Hydroxypropionyl-CoA <=> 3-Hydroxypropanoate. 3-Hydroxypropionyl-CoA + Orthophosphate + ADP <=> 3-Hydroxypropanoate + CoA + ATP (R03157, EC 6.2.1.-). Catalysed by 3-hydroxypropionyl-CoA synthetase (ADP-forming): C5F47_07035.
* Succinate + 2-Hydroxy-2,4-pentadienoate <=> 2-Hydroxy-6-oxonona-2,4-diene-1,9-dioate. 2-Hydroxy-2,4-pentadienoate + Succinate <=> 2-Hydroxy-6-oxonona-2,4-diene-1,9-dioate + H2O (R02603, EC 3.7.1.14). Catalysed by 2-hydroxy-6-oxonona-2,4-dienedioate hydrolase: C5F47_03530.
* Phosphoenolpyruvate <=> Enolpyruvoyl-2-diphospho-5'-guanosine. Phosphoenolpyruvate + GTP <=> Enolpyruvoyl-2-diphospho-5'-guanosine + Diphosphate (R12646, EC 2.7.7.105). Catalysed by 2-phospho-L-lactate/phosphoenolpyruvate guanylyltransferase: cofC.
* Enolpyruvoyl-2-diphospho-5'-guanosine + 7,8-Didemethyl-8-hydroxy-5-deazariboflavin <=> Dehydro coenzyme F420-0. Enolpyruvoyl-2-diphospho-5'-guanosine + 7,8-Didemethyl-8-hydroxy-5-deazariboflavin <=> GMP + Dehydro coenzyme F420-0 (R12648, EC 2.7.8.28). Catalysed by LPPG:FO 2-phospho-L-lactate transferase: C5F47_05945.
* 4-Hydroxybutanoic acid <=> 4-Hydroxybutyryl-CoA. 4-Hydroxybutanoic acid + ATP + CoA <=> 4-Hydroxybutyryl-CoA + ADP + Orthophosphate (R10758, EC 6.2.1.56). Catalysed by 4-hydroxybutyrate---CoA ligase (ADP-forming): C5F47_01010.
* L-Glutamate <=> 2-Oxoglutarate. L-Glutamate + NAD+ + H2O <=> 2-Oxoglutarate + Ammonia + NADH + H+ (R00243, EC 1.4.1.2). Catalysed by glutamate dehydrogenase: C5F47_07050.
* L-Glutamate <=> L-Glutamyl-tRNA(Glu). tRNA(Glu) + L-Glutamate + ATP <=> L-Glutamyl-tRNA(Glu) + Diphosphate + AMP (R05578, EC 6.1.1.17). Catalysed by glutamyl-tRNA synthetase: C5F47_01665.
* L-Glutamyl-tRNA(Glu) <=> (S)-4-Amino-5-oxopentanoate. L-Glutamyl-tRNA(Glu) + NADPH + H+ <=> (S)-4-Amino-5-oxopentanoate + tRNA(Glu) + NADP+ (R04109, EC 1.2.1.70). Catalysed by glutamyl-tRNA reductase: C5F47_01420, hemA (C5F47_02600).
* (S)-4-Amino-5-oxopentanoate <=> 5-Aminolevulinate. 5-Aminolevulinate <=> (S)-4-Amino-5-oxopentanoate (R02272, EC 5.4.3.8). Catalysed by glutamate-1-semialdehyde 2,1-aminomutase: hemL (C5F47_02495), C5F47_03465.
* 5-Aminolevulinate <=> Porphobilinogen. 2 5-Aminolevulinate <=> Porphobilinogen + 2 H2O (R00036, EC 4.2.1.24). Catalysed by porphobilinogen synthase: C5F47_02595.
* Porphobilinogen <=> Hydroxymethylbilane. 4 Porphobilinogen + H2O <=> Hydroxymethylbilane + 4 Ammonia (R00084, EC 2.5.1.61). Catalysed by hydroxymethylbilane synthase: C5F47_02500.
* Hydroxymethylbilane <=> Uroporphyrinogen III. Hydroxymethylbilane <=> Uroporphyrinogen III + H2O (R03165, EC 4.2.1.75). Catalysed by uroporphyrinogen-III synthase: C5F47_02510.
* Uroporphyrinogen III <=> Precorrin 2. 2 S-Adenosyl-L-methionine + Uroporphyrinogen III <=> 2 S-Adenosyl-L-homocysteine + Precorrin 2 (R03194, EC 2.1.1.107). Catalysed by uroporphyrin-III C-methyltransferase: cobA (C5F47_02505).
* Isocitrate <=> 2-Oxoglutarate. Isocitrate + NAD+ <=> 2-Oxoglutarate + CO2 + NADH + H+ (R00709, EC 1.1.1.41). Catalysed by isocitrate dehydrogenase (NAD+): C5F47_07335.
* 3-Phospho-D-glycerate <=> 3-Phosphonooxypyruvate. 3-Phospho-D-glycerate + NAD+ <=> 3-Phosphonooxypyruvate + NADH + H+ (R01513, EC 1.1.1.95). Catalysed by D-3-phosphoglycerate dehydrogenase / 2-oxoglutarate reductase: C5F47_06850.
* D-Ribose 5-phosphate <=> 5-Phospho-alpha-D-ribose 1-diphosphate. ATP + D-Ribose 5-phosphate <=> AMP + 5-Phospho-alpha-D-ribose 1-diphosphate (R01049, EC 2.7.6.1). Catalysed by ribose-phosphate pyrophosphokinase: C5F47_09185.
* Hydrogen sulfide + O-Acetyl-L-serine <=> Acetate + L-Cysteine. O-Acetyl-L-serine + Hydrogen sulfide <=> L-Cysteine + Acetate (R00897, EC 2.5.1.47). Catalysed by cysteine synthase: C5F47_07955.
* L-Serine <=> 5,10-Methylenetetrahydromethanopterin. L-Serine + 5,6,7,8-Tetrahydromethanopterin <=> 5,10-Methylenetetrahydromethanopterin + Glycine + H2O (R09099, EC 2.1.2.1). Catalysed by glycine hydroxymethyltransferase: C5F47_09285.
* 2-Phospho-D-glycerate <=> 3-Phospho-D-glycerate (R01518, EC 5.4.2.11, 5.4.2.12). Catalysed by 2,3-bisphosphoglycerate-dependent phosphoglycerate mutase: C5F47_00875; 2,3-bisphosphoglycerate-independent phosphoglycerate mutase: C5F47_02755.
* alpha-D-Glucose 6-phosphate <=> beta-D-Fructose 6-phosphate (R02740, EC 5.3.1.9). Catalysed by glucose/mannose-6-phosphate isomerase: C5F47_00815.
* 4-Hydroxybenzoate <=> Phenol. 4-Hydroxybenzoate <=> Phenol + CO2 (R01238, EC 4.1.1.61). Catalysed by flavin prenyltransferase: C5F47_05055.
* Links Coenzyme M + 5-Methyl-H4SPT and 2-(Methylthio)ethanesulfonate + Tetrahydrosarcinapterin. 5-Methyl-H4SPT + Coenzyme M + 2 Sodium cation(side 1) <=> Tetrahydrosarcinapterin + 2-(Methylthio)ethanesulfonate + 2 Sodium cation(side 2) (R12291, EC 7.2.1.4). Catalysed by tetrahydromethanopterin S-methyltransferase subunit A: C5F47_09020.
* Ammonia <=> L-Glutamine. ATP + L-Glutamate + Ammonia <=> ADP + Orthophosphate + L-Glutamine (R00253, EC 6.3.1.2). Catalysed by glutamine synthetase: glnA (C5F47_09170), glnA (C5F47_09270).
* 3'-Phosphoadenylyl sulfate <=> Adenylyl sulfate. 3'-Phosphoadenylyl sulfate + H2O <=> Adenylyl sulfate + Orthophosphate (R00508, EC 3.1.3.7). Catalysed by 3'(2'), 5'-bisphosphate nucleotidase: C5F47_00125.
* Hydrogen sulfide <=> Polysulfide. n Hydrogen sulfide + n Quinone <=> Polysulfide + n Hydroquinone (R10152, EC 1.8.5.4). Catalysed by sulfide:quinone oxidoreductase: C5F47_09245.
* Thiosulfate <=> Sulfite. Thiosulfate + Cyanide ion <=> Sulfite + Thiocyanate (R01931, EC 2.8.1.1). Catalysed by thiosulfate/3-mercaptopyruvate sulfurtransferase: C5F47_02325, C5F47_05685, C5F47_08720.
* UDP-glucose <=> UDP-glucuronate. UDP-glucose + H2O + 2 NAD+ <=> UDP-glucuronate + 2 NADH + 2 H+ (R00286, EC 1.1.1.22). Catalysed by UDPglucose 6-dehydrogenase: C5F47_00760.
* O-Phospho-L-serine <=> L-Serine. O-Phospho-L-serine + H2O <=> L-Serine + Orthophosphate (R00582, EC 3.1.3.3). Catalysed by phosphoserine phosphatase: serB (C5F47_05775).
* Ethanol <=> Acetaldehyde. Ethanol + NAD+ <=> Acetaldehyde + NADH + H+ (R00754, EC 1.1.1.1). Catalysed by alcohol dehydrogenase: C5F47_08205; alcohol dehydrogenase, propanol-preferring: C5F47_02670, C5F47_06625.
* D-Fructose 1-phosphate <=> Glycerone phosphate. D-Fructose 1-phosphate <=> Glycerone phosphate + D-Glyceraldehyde (R02568, EC 4.1.2.13). Catalysed by fructose 1,6-bisphosphate aldolase/phosphatase: C5F47_03290; fructose-bisphosphate aldolase / 2-amino-3,7-dideoxy-D-threo-hept-6-ulosonate synthase: C5F47_02845.
* D-Glucose 1-phosphate <=> alpha-D-Glucose 6-phosphate (R00959, EC 5.4.2.2). Catalysed by phosphomannomutase / phosphoglucomutase: glmM (C5F47_01110).
* Benzoyl phosphate <=> Benzoate. Benzoyl phosphate + H2O <=> Benzoate + Orthophosphate (R01421, EC 3.6.1.7). Catalysed by acylphosphatase: C5F47_00585.
* L-Homoserine <=> O-Phospho-L-homoserine. ATP + L-Homoserine <=> ADP + O-Phospho-L-homoserine (R01771, EC 2.7.1.39). Catalysed by homoserine kinase: C5F47_00205.
* O-Phospho-L-homoserine <=> L-Threonine. O-Phospho-L-homoserine + H2O <=> L-Threonine + Orthophosphate (R01466, EC 4.2.3.1). Catalysed by threonine synthase: thrC (C5F47_04700), C5F47_08120.
* L-Homoserine <=> L-Aspartate 4-semialdehyde. L-Homoserine + NAD+ <=> L-Aspartate 4-semialdehyde + NADH + H+ (R01773, EC 1.1.1.3). Catalysed by homoserine dehydrogenase: C5F47_05585.
* L-Homoserine <=> L-Aspartate 4-semialdehyde. L-Homoserine + NADP+ <=> L-Aspartate 4-semialdehyde + NADPH + H+ (R01775, EC 1.1.1.3). Catalysed by homoserine dehydrogenase: C5F47_05585.
* trans-3-Chloro-2-propene-1-ol <=> trans-3-Chloroallyl aldehyde. trans-3-Chloro-2-propene-1-ol + NAD+ <=> trans-3-Chloroallyl aldehyde + NADH + H+ (R05233, EC 1.1.1.1). Catalysed by alcohol dehydrogenase: C5F47_08205; alcohol dehydrogenase, propanol-preferring: C5F47_02670, C5F47_06625.
* cis-3-Chloro-2-propene-1-ol <=> cis-3-Chloroallyl aldehyde. cis-3-Chloro-2-propene-1-ol + NAD+ <=> cis-3-Chloroallyl aldehyde + NADH + H+ (R05234, EC 1.1.1.1). Catalysed by alcohol dehydrogenase: C5F47_08205; alcohol dehydrogenase, propanol-preferring: C5F47_02670, C5F47_06625.
* 1-Hydroxymethylnaphthalene <=> 1-Naphthaldehyde. 1-Hydroxymethylnaphthalene + NAD+ <=> 1-Naphthaldehyde + NADH + H+ (R06917, EC 1.1.1.1). Catalysed by alcohol dehydrogenase: C5F47_08205; alcohol dehydrogenase, propanol-preferring: C5F47_02670, C5F47_06625.
* (2-Naphthyl)methanol <=> 2-Naphthaldehyde. (2-Naphthyl)methanol + NAD+ <=> 2-Naphthaldehyde + NADH + H+ (R06927, EC 1.1.1.1). Catalysed by alcohol dehydrogenase: C5F47_08205; alcohol dehydrogenase, propanol-preferring: C5F47_02670, C5F47_06625.

[Modules complete in this genome]
* F420 biosynthesis, archaea (M00378)
* Assimilatory sulfate reduction, sulfate => H2S (M00176)

[Related pathways]
* Glycolysis / Gluconeogenesis; Citrate cycle (TCA cycle); Pentose phosphate pathway; Pentose and glucuronate interconversions; Fructose and mannose metabolism; Purine metabolism; Glycine, serine and threonine metabolism; Lysine biosynthesis; Lysine degradation; Tyrosine metabolism; Phenylalanine metabolism; Benzoate degradation; Inositol phosphate metabolism; Pyruvate metabolism; Chloroalkane and chloroalkene degradation; Naphthalene degradation; Aminobenzoate degradation; Glyoxylate and dicarboxylate metabolism; Methane metabolism; Carbon fixation by Calvin cycle; Other carbon fixation pathways; Vitamin B6 metabolism; Nicotinate and nicotinamide metabolism; Nitrogen metabolism; Sulfur metabolism
